# Microbial metabolism in diverse environments - Halorhodospira halophila
KEGG pathway hha01120
Organism: Halorhodospira halophila (Prokaryotes > Bacteria > other Gammaproteobacteria > Halorhodospira)
Genes are placed on KEGG's reference pathway by orthology. The organism may not use every step.
Class: Pathway map

Reductive pentose phosphate cycle (Calvin cycle) (module M00165, complete in this genome):
Step 1: CO2 + D-Ribulose 1,5-bisphosphate <=> 3-Phospho-D-glycerate. D-Ribulose 1,5-bisphosphate + CO2 + H2O <=> 2 3-Phospho-D-glycerate (R00024, EC 4.1.1.39). Catalysed by ribulose-bisphosphate carboxylase large chain: Hhal_1046; ribulose-bisphosphate carboxylase small chain: Hhal_1045.
Step 2: 3-Phospho-D-glycerate <=> 3-Phospho-D-glyceroyl phosphate. ATP + 3-Phospho-D-glycerate <=> ADP + 3-Phospho-D-glyceroyl phosphate (R01512, EC 2.7.2.3). Catalysed by phosphoglycerate kinase: Hhal_1041.
Step 3: 3-Phospho-D-glyceroyl phosphate <=> D-Glyceraldehyde 3-phosphate. D-Glyceraldehyde 3-phosphate + Orthophosphate + NAD+ <=> 3-Phospho-D-glyceroyl phosphate + NADH + H+ (R01061, EC 1.2.1.12). Catalysed by glyceraldehyde 3-phosphate dehydrogenase (phosphorylating): Hhal_0918.
Step 4: D-Glyceraldehyde 3-phosphate <=> Glycerone phosphate (R01015, EC 5.3.1.1). Catalysed by triosephosphate isomerase (TIM): Hhal_1767.
Step 5: D-Glyceraldehyde 3-phosphate + Glycerone phosphate <=> D-Fructose 1,6-bisphosphate. D-Fructose 1,6-bisphosphate <=> Glycerone phosphate + D-Glyceraldehyde 3-phosphate (R01068, EC 4.1.2.13). Catalysed by fructose-bisphosphate aldolase, class II: Hhal_1039.
Step 6: D-Fructose 1,6-bisphosphate <=> D-Fructose 6-phosphate. D-Fructose 1,6-bisphosphate + H2O <=> D-Fructose 6-phosphate + Orthophosphate (R00762, EC 3.1.3.11). Catalysed by fructose-1,6-bisphosphatase I: Hhal_2319.
Step 7: D-Fructose 6-phosphate + D-Glyceraldehyde 3-phosphate <=> D-Erythrose 4-phosphate + D-Xylulose 5-phosphate (R01067, EC 2.2.1.1). Catalysed by transketolase: Hhal_1042.
Step 8: D-Erythrose 4-phosphate + Glycerone phosphate <=> Sedoheptulose 1,7-bisphosphate. Sedoheptulose 1,7-bisphosphate <=> Glycerone phosphate + D-Erythrose 4-phosphate (R01829, EC 4.1.2.13). Catalysed by fructose-bisphosphate aldolase, class II: Hhal_1039.
Step 9: From the product of step 7: D-Erythrose 4-phosphate + D-Fructose 6-phosphate <=> Sedoheptulose 7-phosphate + D-Glyceraldehyde 3-phosphate. Sedoheptulose 7-phosphate + D-Glyceraldehyde 3-phosphate <=> D-Erythrose 4-phosphate + D-Fructose 6-phosphate (R08575, EC 2.2.1.2). Catalysed by transaldolase: Hhal_1198.
Step 10: From the product of step 8: Sedoheptulose 1,7-bisphosphate <=> Sedoheptulose 7-phosphate. Reaction R01845. No gene is listed for this step.
Step 11: Sedoheptulose 7-phosphate + D-Glyceraldehyde 3-phosphate <=> D-Ribose 5-phosphate + D-Xylulose 5-phosphate (R01641, EC 2.2.1.1). Catalysed by transketolase: Hhal_1042.
Step 12: D-Ribose 5-phosphate <=> D-Ribulose 5-phosphate (R01056, EC 5.3.1.6). Catalysed by ribose 5-phosphate isomerase A: Hhal_1176.
Step 13: From the product of step 11: D-Xylulose 5-phosphate <=> D-Ribulose 5-phosphate. D-Ribulose 5-phosphate <=> D-Xylulose 5-phosphate (R01529, EC 5.1.3.1). Catalysed by ribulose-phosphate 3-epimerase: Hhal_1048.
Step 14: D-Ribulose 5-phosphate <=> D-Ribulose 1,5-bisphosphate. ATP + D-Ribulose 5-phosphate <=> ADP + D-Ribulose 1,5-bisphosphate (R01523, EC 2.7.1.19). Catalysed by phosphoribulokinase: Hhal_1049.

Ectoine biosynthesis, aspartate => ectoine (module M00033, complete in this genome):
Step 1: L-Aspartate <=> 4-Phospho-L-aspartate. ATP + L-Aspartate <=> ADP + 4-Phospho-L-aspartate (R00480, EC 2.7.2.4). Catalysed by aspartate kinase: Hhal_1652.
Step 2: 4-Phospho-L-aspartate <=> L-Aspartate 4-semialdehyde. L-Aspartate 4-semialdehyde + Orthophosphate + NADP+ <=> 4-Phospho-L-aspartate + NADPH + H+ (R02291, EC 1.2.1.11). Catalysed by aspartate-semialdehyde dehydrogenase: Hhal_1808.
Step 3: L-Aspartate 4-semialdehyde <=> L-2,4-Diaminobutanoate. L-Glutamate + L-Aspartate 4-semialdehyde <=> 2-Oxoglutarate + L-2,4-Diaminobutanoate (R06977, EC 2.6.1.76). Catalysed by diaminobutyrate-2-oxoglutarate transaminase: Hhal_1733.
Step 4: L-2,4-Diaminobutanoate <=> N(gamma)-Acetyldiaminobutyrate. L-2,4-Diaminobutanoate + Acetyl-CoA <=> N(gamma)-Acetyldiaminobutyrate + CoA (R06978, EC 2.3.1.178). Catalysed by L-2,4-diaminobutyric acid acetyltransferase: Hhal_1732.
Step 5: N(gamma)-Acetyldiaminobutyrate <=> Ectoine. N(gamma)-Acetyldiaminobutyrate <=> H2O + Ectoine (R06979, EC 4.2.1.108). Catalysed by L-ectoine synthase: Hhal_1734.

Methylcitrate cycle (module M00982, complete in this genome):
Step 1: Oxaloacetate + Propanoyl-CoA <=> 2-Methylcitrate. 2-Methylcitrate + CoA <=> Propanoyl-CoA + Oxaloacetate + H2O (R00931, EC 2.3.3.5). Catalysed by 2-methylcitrate synthase: Hhal_1071.
Step 2: 2-Methylcitrate <=> 2-Methyl-trans-aconitate. Reaction R11263. No gene is listed for this step.
Step 3: 2-Methyl-trans-aconitate <=> (Z)-But-2-ene-1,2,3-tricarboxylate. Reaction R11264. No gene is listed for this step.
- Alternative to steps 2-3: 2-Methylcitrate <=> (Z)-But-2-ene-1,2,3-tricarboxylate. 2-Methylcitrate <=> (Z)-But-2-ene-1,2,3-tricarboxylate + H2O (R04424, EC 4.2.1.79). Catalysed by 2-methylcitrate dehydratase: Hhal_1070.
Step 4: (Z)-But-2-ene-1,2,3-tricarboxylate <=> (2S,3R)-3-Hydroxybutane-1,2,3-tricarboxylate. (2S,3R)-3-Hydroxybutane-1,2,3-tricarboxylate <=> (Z)-But-2-ene-1,2,3-tricarboxylate + H2O (R04425, EC 4.2.1.99). Catalysed by aconitate hydratase A / 2-methylisocitrate dehydratase: Hhal_1406.
Step 5: (2S,3R)-3-Hydroxybutane-1,2,3-tricarboxylate <=> Succinate. (2S,3R)-3-Hydroxybutane-1,2,3-tricarboxylate <=> Pyruvate + Succinate (R00409, EC 4.1.3.30). Catalysed by isocitrate/methylisocitrate lyase: Hhal_1402; methylisocitrate lyase: Hhal_1072.
Step 6: Succinate <=> Fumarate. Quinone + Succinate <=> Hydroquinone + Fumarate (R02164, EC 1.3.5.1). Catalysed by succinate dehydrogenase flavoprotein subunit: Hhal_0044; succinate dehydrogenase iron-sulfur subunit: Hhal_0043; succinate dehydrogenase cytochrome b subunit: Hhal_0046; succinate dehydrogenase membrane anchor subunit: Hhal_0045; succinate dehydrogenase flavoprotein subunit: Hhal_1450; succinate dehydrogenase iron-sulfur subunit: Hhal_1449; succinate dehydrogenase subunit C: Hhal_1448; succinate dehydrogenase subunit D: Hhal_1447.
Step 7: Fumarate <=> (S)-Malate. (S)-Malate <=> Fumarate + H2O (R01082, EC 4.2.1.2). Catalysed by fumarate hydratase, class II: Hhal_0025.
Step 8: (S)-Malate <=> Oxaloacetate. (S)-Malate + NAD+ <=> Oxaloacetate + NADH + H+ (R00342, EC 1.1.1.37). Catalysed by malate dehydrogenase: Hhal_0830.

Phosphate acetyltransferase-acetate kinase pathway, acetyl-CoA => acetate (module M00579, complete in this genome):
Step 1: Acetyl-CoA <=> Acetyl phosphate. Acetyl-CoA + Orthophosphate <=> CoA + Acetyl phosphate (R00230, EC 2.3.1.8). Catalysed by phosphate acetyltransferase: Hhal_2061.
Step 2: Acetyl phosphate <=> Acetate. ATP + Acetate <=> ADP + Acetyl phosphate (R00315, EC 2.7.2.1). Catalysed by acetate kinase: Hhal_2060.

Reductive citrate cycle (Arnon-Buchanan cycle) (module M00173, partly present):
Step 1: Acetyl-CoA <=> Pyruvate. 2 Reduced ferredoxin + Acetyl-CoA + CO2 + 2 H+ <=> 2 Oxidized ferredoxin + Pyruvate + CoA (R01196, EC 1.2.7.1). Catalysed by pyruvate-ferredoxin/flavodoxin oxidoreductase: Hhal_0066. Alternatively: Pyruvate + CoA + Oxidized flavodoxin <=> Acetyl-CoA + CO2 + Reduced flavodoxin (R10866, EC 1.2.8.1). Catalysed by pyruvate-ferredoxin/flavodoxin oxidoreductase: Hhal_0066.
Step 2: Pyruvate <=> Phosphoenolpyruvate. ATP + Pyruvate + H2O <=> AMP + Phosphoenolpyruvate + Orthophosphate (R00199, EC 2.7.9.2). Catalysed by pyruvate, water dikinase: Hhal_0220.
Step 3: Phosphoenolpyruvate <=> Oxaloacetate. Orthophosphate + Oxaloacetate <=> H2O + Phosphoenolpyruvate + CO2 (R00345, EC 4.1.1.31). Catalysed by phosphoenolpyruvate carboxylase: Hhal_2291.
- Alternative to steps 2-3: Pyruvate <=> Oxaloacetate. ATP + Pyruvate + HCO3- <=> ADP + Orthophosphate + Oxaloacetate (R00344, EC 6.4.1.1). Catalysed by pyruvate carboxylase: Hhal_0402.
Step 4: Oxaloacetate <=> (S)-Malate. Reaction R00342 (Hhal_0830), as in step 8 of module M00982.
Step 5: (S)-Malate <=> Fumarate. Reaction R01082 (Hhal_0025), as in step 7 of module M00982.
Step 6: Fumarate <=> Succinate. Reaction R02164 (Hhal_0044, Hhal_0043, Hhal_0046, Hhal_0045, Hhal_1450, Hhal_1449, Hhal_1448, Hhal_1447), as in step 6 of module M00982.
Step 7: Succinate <=> Succinyl-CoA. ATP + Succinate + CoA <=> ADP + Orthophosphate + Succinyl-CoA (R00405, EC 6.2.1.5). Catalysed by succinyl-CoA synthetase alpha subunit: Hhal_2239; succinyl-CoA synthetase beta subunit: Hhal_2240.
Step 8: Succinyl-CoA <=> 2-Oxoglutarate. Reaction R01197. No gene is listed for this step.
Step 9: 2-Oxoglutarate <=> Isocitrate. Isocitrate + NADP+ <=> 2-Oxoglutarate + CO2 + NADPH + H+ (R00267, EC 1.1.1.42). Catalysed by isocitrate dehydrogenase: Hhal_2290.
Step 10: Isocitrate <=> cis-Aconitate. Isocitrate <=> cis-Aconitate + H2O (R01900, EC 4.2.1.3). Catalysed by aconitate hydratase: Hhal_1406.
Step 11: cis-Aconitate <=> Citrate. Citrate <=> cis-Aconitate + H2O (R01325, EC 4.2.1.3). Catalysed by aconitate hydratase: Hhal_1406.
Step 12: Citrate <=> (3S)-Citryl-CoA. Reaction R01322. No gene is listed for this step.
Step 13: (3S)-Citryl-CoA <=> Oxaloacetate + Acetyl-CoA. Reaction R00354. No gene is listed for this step.

Pentose phosphate pathway (Pentose phosphate cycle) (module M00004, partly present):
Step 1: beta-D-Glucose 6-phosphate <=> D-Glucono-1,5-lactone 6-phosphate. Reaction R02736 or R10907. No gene is listed for this step.
Step 2: D-Glucono-1,5-lactone 6-phosphate <=> 6-Phospho-D-gluconate. Reaction R02035. No gene is listed for this step.
Step 3: 6-Phospho-D-gluconate <=> D-Ribulose 5-phosphate. Reaction R01528 or R10221. No gene is listed for this step.
Step 4: D-Ribulose 5-phosphate <=> D-Xylulose 5-phosphate. Reaction R01529 (Hhal_1048), as in step 13 of module M00165.
Step 5: From the product of step 3: D-Ribulose 5-phosphate <=> D-Ribose 5-phosphate. Reaction R01056 (Hhal_1176), as in step 12 of module M00165.
Step 6: D-Ribose 5-phosphate + D-Xylulose 5-phosphate <=> Sedoheptulose 7-phosphate + D-Glyceraldehyde 3-phosphate. Reaction R01641 (Hhal_1042), as in step 11 of module M00165.
Step 7: Sedoheptulose 7-phosphate + D-Glyceraldehyde 3-phosphate <=> D-Erythrose 4-phosphate + D-Fructose 6-phosphate. Reaction R08575 (Hhal_1198), as in step 9 of module M00165.
Step 8: D-Erythrose 4-phosphate + D-Xylulose 5-phosphate <=> D-Fructose 6-phosphate + D-Glyceraldehyde 3-phosphate. Reaction R01067 (Hhal_1042), as in step 7 of module M00165.
Step 9: D-Fructose 6-phosphate <=> alpha-D-Glucose 6-phosphate. alpha-D-Glucose 6-phosphate <=> D-Fructose 6-phosphate (R13199, EC 5.3.1.9). Catalysed by glucose-6-phosphate isomerase: Hhal_2177.
Step 10: alpha-D-Glucose 6-phosphate <=> beta-D-Glucose 6-phosphate (R02739, EC 5.3.1.9). Catalysed by glucose-6-phosphate isomerase: Hhal_2177.

Formaldehyde assimilation, serine pathway (module M00346, partly present):
Step 1: Glycine <=> L-Serine. 5,10-Methylenetetrahydrofolate + Glycine + H2O <=> Tetrahydrofolate + L-Serine (R00945, EC 2.1.2.1). Catalysed by glycine hydroxymethyltransferase: Hhal_0902.
Step 2: L-Serine <=> Hydroxypyruvate. Reaction R00588. No gene is listed for this step.
Step 3: Hydroxypyruvate <=> D-Glycerate. D-Glycerate + NAD+ <=> Hydroxypyruvate + NADH + H+ (R01388, EC 1.1.1.29). Catalysed by glycerate dehydrogenase: Hhal_0010.
Step 4: D-Glycerate <=> 2-Phospho-D-glycerate. D-Glycerate + ATP <=> 2-Phospho-D-glycerate + ADP (R08572, EC 2.7.1.165). Catalysed by glycerate 2-kinase: Hhal_1267.
Step 5: 2-Phospho-D-glycerate <=> Phosphoenolpyruvate. 2-Phospho-D-glycerate <=> Phosphoenolpyruvate + H2O (R00658, EC 4.2.1.11). Catalysed by enolase 1/2/3: Hhal_1437.
Step 6: Phosphoenolpyruvate <=> Oxaloacetate. Reaction R00345 (Hhal_2291), as in step 3 of module M00173.
Step 7: Oxaloacetate <=> (S)-Malate. Reaction R00342 (Hhal_0830), as in step 8 of module M00982.
Step 8: (S)-Malate <=> L-Malyl-CoA. Reaction R01256. No gene is listed for this step.
Step 9: L-Malyl-CoA <=> Glyoxylate. Reaction R00473. No gene is listed for this step.
Step 10: Glyoxylate <=> Glycine. Reaction R00588. No gene is listed for this step.

Assimilatory sulfate reduction, sulfate => H2S (module M00176, partly present):
Step 1: Sulfate <=> Adenylyl sulfate. ATP + Sulfate <=> Diphosphate + Adenylyl sulfate (R00529, EC 2.7.7.4). Catalysed by bifunctional enzyme CysN/CysC: Hhal_2354; sulfate adenylyltransferase subunit 2: Hhal_2353.
Step 2: Adenylyl sulfate <=> 3'-Phosphoadenylyl sulfate. ATP + Adenylyl sulfate <=> ADP + 3'-Phosphoadenylyl sulfate (R00509, EC 2.7.1.25). Catalysed by adenylylsulfate kinase: Hhal_2350; bifunctional enzyme CysN/CysC: Hhal_2354.
Step 3: 3'-Phosphoadenylyl sulfate <=> Sulfite. Thioredoxin + 3'-Phosphoadenylyl sulfate <=> Thioredoxin disulfide + Sulfite + Adenosine 3',5'-bisphosphate (R02021, EC 1.8.4.8). Catalysed by phosphoadenosine phosphosulfate reductase: Hhal_1777.
Step 4: Sulfite <=> Hydrogen sulfide. Hydrogen sulfide + 3 NADP+ + 3 H2O <=> Sulfite + 3 NADPH + 3 H+ (R00858, EC 1.8.1.2). Catalysed by sulfite reductase (NADPH) flavoprotein alpha-component: Hhal_0187.

Dissimilatory sulfate reduction, sulfate => H2S (module M00596, partly present):
Step 1: Sulfate <=> Adenylyl sulfate. Reaction R00529 (Hhal_2354, Hhal_2353), as in step 1 of module M00176.
Step 2: Adenylyl sulfate <=> Sulfite. Reaction R08553. No gene is listed for this step.
Step 3: Sulfite <=> Protein-trisulfide. Protein-trisulfide + NAD+ + 3 H2O <=> Protein dithiol + Sulfite + NADH + H+ (R00861, EC 1.8.1.22). Catalysed by dissimilatory sulfite reductase alpha subunit: Hhal_1951; dissimilatory sulfite reductase beta subunit: Hhal_1952; dissimilatory sulfite reductase flavoprotein subunit: Hhal_1959.
Step 4: Protein-trisulfide <=> Hydrogen sulfide. Hydrogen sulfide + Protein dithiol + 2 p-Benzoquinone <=> Protein-trisulfide + 2 Hydroquinone (R13227, EC 1.8.5.10). Catalysed by [DsrC]-trisulfide reductase subunit M: Hhal_1957; [DsrC]-trisulfide reductase subunit K: Hhal_1958; [DsrC]-trisulfide reductase subunit O: Hhal_1961; [DsrC]-trisulfide reductase subunit P: Hhal_1962.

Further reactions:
- Acetyl-CoA <=> Malonyl-CoA. ATP + Acetyl-CoA + HCO3- <=> ADP + Orthophosphate + Malonyl-CoA (R00742, EC 6.4.1.2). Catalysed by acetyl-CoA carboxylase, biotin carboxylase subunit: Hhal_2335; acetyl-CoA carboxylase carboxyl transferase subunit alpha: Hhal_1443; acetyl-CoA carboxylase carboxyl transferase subunit beta: Hhal_1802; acetyl-CoA carboxylase biotin carboxyl carrier protein: Hhal_2336.
- Propenoyl-CoA <=> Propanoyl-CoA. Propanoyl-CoA + NADP+ <=> Propenoyl-CoA + NADPH + H+ (R00919, EC 1.3.1.-). Catalysed by acrylyl-CoA reductase (NADPH): Hhal_1073.
- Acetoacetyl-CoA <=> Acetyl-CoA. 2 Acetyl-CoA <=> CoA + Acetoacetyl-CoA (R00238, EC 2.3.1.9). Catalysed by acetyl-CoA C-acetyltransferase: Hhal_1685.
- Acetoacetyl-CoA <=> (R)-3-Hydroxybutanoyl-CoA. (R)-3-Hydroxybutanoyl-CoA + NADP+ <=> Acetoacetyl-CoA + NADPH + H+ (R01977, EC 1.1.1.36). Catalysed by acetoacetyl-CoA reductase: Hhal_0557, Hhal_2205.
- (R)-3-Hydroxybutanoyl-CoA <=> Crotonoyl-CoA. (R)-3-Hydroxybutanoyl-CoA <=> Crotonoyl-CoA + H2O (R03027, EC 4.2.1.55). Catalysed by 3-hydroxybutyryl-CoA dehydratase: Hhal_1055.
- Oxaloacetate + Acetyl-CoA <=> Citrate. Citrate + CoA <=> Acetyl-CoA + H2O + Oxaloacetate (R00351, EC 2.3.3.1, 2.3.3.5). Catalysed by citrate synthase: Hhal_2251; 2-methylcitrate synthase: Hhal_1071.
- Isocitrate <=> Oxalosuccinate. Isocitrate + NADP+ <=> Oxalosuccinate + NADPH + H+ (R01899, EC 1.1.1.42). Catalysed by isocitrate dehydrogenase: Hhal_2290.
- Oxalosuccinate <=> 2-Oxoglutarate. Oxalosuccinate <=> 2-Oxoglutarate + CO2 (R00268, EC 1.1.1.42). Catalysed by isocitrate dehydrogenase: Hhal_2290.
- 2-Oxoglutarate <=> L-Glutamate. L-Glutamate + NADP+ + H2O <=> 2-Oxoglutarate + Ammonia + NADPH + H+ (R00248, EC 1.4.1.13, 1.4.1.4). Catalysed by glutamate dehydrogenase (NADP+): Hhal_0060; glutamate synthase (NADPH) large chain: Hhal_1056, Hhal_1617; glutamate synthase (NADPH) small chain: Hhal_1057, Hhal_1616.
- 5-Oxopentanoate <=> Glutarate. 5-Oxopentanoate + NAD+ + H2O <=> Glutarate + NADH + H+ (R02401, EC 1.2.1.20). Catalysed by succinate-semialdehyde dehydrogenase / glutarate-semialdehyde dehydrogenase: Hhal_1976.
- Phenylacetic acid <=> Phenylacetyl-CoA. ATP + Phenylacetic acid + CoA <=> AMP + Diphosphate + Phenylacetyl-CoA (R02539, EC 6.2.1.30). Catalysed by phenylacetate-CoA ligase: Hhal_0070.
- Acetate <=> Acetyl-CoA. ATP + Acetate + CoA <=> AMP + Diphosphate + Acetyl-CoA (R00235, EC 6.2.1.1). Catalysed by acetyl-CoA synthetase: Hhal_0180, Hhal_1895.
- 10-Formyltetrahydrofolate <=> 5,10-Methenyltetrahydrofolate. 5,10-Methenyltetrahydrofolate + H2O <=> 10-Formyltetrahydrofolate + H+ (R01655, EC 3.5.4.9). Catalysed by methylenetetrahydrofolate dehydrogenase (NADP+) / methenyltetrahydrofolate cyclohydrolase: Hhal_0610.
- 5,10-Methenyltetrahydrofolate <=> 5,10-Methylenetetrahydrofolate. 5,10-Methylenetetrahydrofolate + NADP+ <=> 5,10-Methenyltetrahydrofolate + NADPH (R01220, EC 1.5.1.5). Catalysed by methylenetetrahydrofolate dehydrogenase (NADP+) / methenyltetrahydrofolate cyclohydrolase: Hhal_0610.
- 5,10-Methylenetetrahydrofolate <=> 5-Methyltetrahydrofolate. 5-Methyltetrahydrofolate + NAD+ <=> 5,10-Methylenetetrahydrofolate + NADH + H+ (R07168, EC 1.5.1.54). Catalysed by methylenetetrahydrofolate reductase (NADH): Hhal_1674.
- (2R)-3-Sulfolactate <=> 3-Sulfopyruvate. (2R)-3-Sulfolactate + NAD+ <=> 3-Sulfopyruvate + NADH + H+ (R07136, EC 1.1.1.37). Catalysed by malate dehydrogenase: Hhal_0830.
- D-Fructose 6-phosphate <=> D-Fructose 1,6-bisphosphate. ATP + D-Fructose 6-phosphate <=> ADP + D-Fructose 1,6-bisphosphate (R00756, EC 2.7.1.11). Catalysed by ATP-dependent phosphofructokinase / diphosphate-dependent phosphofructokinase: Hhal_2318.
- (S)-Malate <=> Pyruvate + CO2. (S)-Malate + NADP+ <=> Pyruvate + CO2 + NADPH + H+ (R00216, EC 1.1.1.40). Catalysed by malate dehydrogenase (oxaloacetate-decarboxylating)(NADP+): Hhal_1029.
- 3-(Methylthio)propanoyl-CoA <=> 3-(Methylthio)acryloyl-CoA. 3-(Methylthio)propanoyl-CoA + Acceptor <=> 3-(Methylthio)acryloyl-CoA + Reduced acceptor (R11130, EC 1.3.99.41). Catalysed by 3-(methylsulfanyl)propanoyl-CoA dehydrogenase: Hhal_1493.
- Nitrite <=> Ammonia. Ammonia + 2 H2O + 6 Ferricytochrome c <=> Nitrite + 6 Ferrocytochrome c + 6 H+ (R05712, EC 1.7.2.2). Catalysed by nitrite reductase (cytochrome c-552): Hhal_1374; cytochrome c nitrite reductase small subunit: Hhal_1375.
- Thiosulfate <=> Sulfate. Thiosulfate + 5 H2O + 8 Ferricytochrome c <=> 2 Sulfate + 8 Ferrocytochrome c + 10 H+ (R10151). Catalysed by S-sulfosulfanyl-L-cysteine sulfohydrolase: Hhal_1939; sulfur-oxidizing protein SoxY: Hhal_1941; sulfur-oxidizing protein SoxZ: Hhal_1942.
- Hydrogen sulfide <=> Sulfur. Hydrogen sulfide + 2 Ferricytochrome c <=> Sulfur + 2 Ferrocytochrome c + 2 H+ (R09499, EC 1.8.2.3). Catalysed by sulfide dehydrogenase [flavocytochrome c] flavoprotein chain: Hhal_1163, Hhal_1331, Hhal_1945; cytochrome subunit of sulfide dehydrogenase: Hhal_1162, Hhal_1330, Hhal_1946.
- Acetylene <=> Ethylene. Acetylene + Reduced ferredoxin + 2 H+ + ATP + H2O <=> Ethylene + Oxidized ferredoxin + ADP + Orthophosphate (R05496, EC 1.18.6.1). Catalysed by nitrogenase molybdenum-iron protein alpha chain: Hhal_0273; nitrogenase iron protein NifH: Hhal_0274; nitrogenase molybdenum-iron protein beta chain: Hhal_0272.
- Glycolate <=> Glyoxylate. Glycolate + Oxygen <=> Glyoxylate + Hydrogen peroxide (R00475, EC 1.1.3.15). Catalysed by glycolate dehydrogenase FAD-linked subunit: Hhal_0221; glycolate dehydrogenase FAD-binding subunit: Hhal_0222; glycolate dehydrogenase iron-sulfur subunit: Hhal_0223.
- Glycolate <=> Glyoxylate. Glycolate + Acceptor <=> Glyoxylate + Reduced acceptor (R00476, EC 1.1.99.14). Catalysed by glycolate dehydrogenase FAD-linked subunit: Hhal_0221; glycolate dehydrogenase FAD-binding subunit: Hhal_0222; glycolate dehydrogenase iron-sulfur subunit: Hhal_0223.
- Glycolate <=> Glyoxylate. Glycolate + NAD+ <=> Glyoxylate + NADH + H+ (R00717, EC 1.1.1.29). Catalysed by glycerate dehydrogenase: Hhal_0010.
- (S)-Malate <=> Glyoxylate. (S)-Malate + CoA <=> Acetyl-CoA + H2O + Glyoxylate (R00472, EC 2.3.3.9). Catalysed by malate synthase: Hhal_2247.
- Pyruvate <=> Phosphoenolpyruvate. ATP + Pyruvate <=> ADP + Phosphoenolpyruvate (R00200, EC 2.7.1.40). Catalysed by pyruvate kinase: Hhal_1040.
- Pyruvate <=> Acetyl-CoA. Pyruvate + CoA + NAD+ <=> Acetyl-CoA + CO2 + NADH + H+ (R00209, EC 1.2.1.104). Catalysed by pyruvate dehydrogenase E1 component: Hhal_1037; dihydrolipoyl dehydrogenase: Hhal_0645, Hhal_1035, Hhal_1084; pyruvate dehydrogenase E2 component (dihydrolipoyllysine-residue acetyltransferase): Hhal_1036.
- Succinate semialdehyde <=> Succinate. Succinate semialdehyde + NAD+ + H2O <=> Succinate + NADH + H+ (R00713, EC 1.2.1.16). Catalysed by succinate-semialdehyde dehydrogenase / glutarate-semialdehyde dehydrogenase: Hhal_1976.
- Succinate semialdehyde <=> Succinate. Succinate semialdehyde + NADP+ + H2O <=> Succinate + NADPH + H+ (R00714, EC 1.2.1.16, 1.2.1.79). Catalysed by succinate-semialdehyde dehydrogenase / glutarate-semialdehyde dehydrogenase: Hhal_1976.
- Oxaloacetate <=> Phosphoenolpyruvate. GTP + Oxaloacetate <=> GDP + Phosphoenolpyruvate + CO2 (R00431, EC 4.1.1.32). Catalysed by phosphoenolpyruvate carboxykinase (GTP): Hhal_1673.
- Oxaloacetate <=> Phosphoenolpyruvate. ITP + Oxaloacetate <=> IDP + Phosphoenolpyruvate + CO2 (R00726, EC 4.1.1.32). Catalysed by phosphoenolpyruvate carboxykinase (GTP): Hhal_1673.
- L-Glutamate <=> L-Glutamine. 2 L-Glutamate + NADP+ <=> L-Glutamine + 2-Oxoglutarate + NADPH + H+ (R00114, EC 1.4.1.13). Catalysed by glutamate synthase (NADPH) large chain: Hhal_1056, Hhal_1617; glutamate synthase (NADPH) small chain: Hhal_1057, Hhal_1616.
- L-Glutamate <=> 2-Oxoglutarate. L-Glutamate + NAD+ + H2O <=> 2-Oxoglutarate + Ammonia + NADH + H+ (R00243, EC 1.4.1.2). Catalysed by glutamate dehydrogenase: Hhal_1031.
- 2-Oxoglutarate <=> Succinyl-CoA. 2-Oxoglutarate + CoA + NAD+ <=> Succinyl-CoA + CO2 + NADH + H+ (R08549, EC 1.2.1.105). Catalysed by 2-oxoglutarate dehydrogenase E1 component: Hhal_1086; dihydrolipoyl dehydrogenase: Hhal_0645, Hhal_1035, Hhal_1084; 2-oxoglutarate dehydrogenase E2 component (dihydrolipoamide succinyltransferase): Hhal_1085.
- 4-Aminobutanoate <=> Succinate semialdehyde. 4-Aminobutanoate + 2-Oxoglutarate <=> Succinate semialdehyde + L-Glutamate (R01648, EC 2.6.1.19). Catalysed by 4-aminobutyrate aminotransferase: Hhal_0827.
- L-Glutamate <=> L-Glutamyl-tRNA(Glu). tRNA(Glu) + L-Glutamate + ATP <=> L-Glutamyl-tRNA(Glu) + Diphosphate + AMP (R05578, EC 6.1.1.17). Catalysed by glutamyl-tRNA synthetase: Hhal_1274.
- L-Glutamyl-tRNA(Glu) <=> (S)-4-Amino-5-oxopentanoate. L-Glutamyl-tRNA(Glu) + NADPH + H+ <=> (S)-4-Amino-5-oxopentanoate + tRNA(Glu) + NADP+ (R04109, EC 1.2.1.70). Catalysed by glutamyl-tRNA reductase: Hhal_0993.
- (S)-4-Amino-5-oxopentanoate <=> 5-Aminolevulinate. 5-Aminolevulinate <=> (S)-4-Amino-5-oxopentanoate (R02272, EC 5.4.3.8). Catalysed by glutamate-1-semialdehyde 2,1-aminomutase: Hhal_2011.
- 5-Aminolevulinate <=> Porphobilinogen. 2 5-Aminolevulinate <=> Porphobilinogen + 2 H2O (R00036, EC 4.2.1.24). Catalysed by porphobilinogen synthase: Hhal_1051.
- Porphobilinogen <=> Hydroxymethylbilane. 4 Porphobilinogen + H2O <=> Hydroxymethylbilane + 4 Ammonia (R00084, EC 2.5.1.61). Catalysed by hydroxymethylbilane synthase: Hhal_1025.
- Hydroxymethylbilane <=> Uroporphyrinogen III. Hydroxymethylbilane <=> Uroporphyrinogen III + H2O (R03165, EC 4.2.1.75). Catalysed by uroporphyrinogen-III synthase: Hhal_1026.
- Uroporphyrinogen III <=> Precorrin 2. 2 S-Adenosyl-L-methionine + Uroporphyrinogen III <=> 2 S-Adenosyl-L-homocysteine + Precorrin 2 (R03194, EC 2.1.1.107). Catalysed by uroporphyrin-III C-methyltransferase / precorrin-2 dehydrogenase / sirohydrochlorin ferrochelatase: Hhal_1343, Hhal_1933; uroporphyrin-III C-methyltransferase: Hhal_1027.
- Precorrin 2 <=> Sirohydrochlorin. Precorrin 2 + NAD+ <=> Sirohydrochlorin + NADH + H+ (R03947, EC 1.3.1.76). Catalysed by uroporphyrin-III C-methyltransferase / precorrin-2 dehydrogenase / sirohydrochlorin ferrochelatase: Hhal_1343, Hhal_1933.
- Isocitrate <=> Glyoxylate. Isocitrate <=> Succinate + Glyoxylate (R00479, EC 4.1.3.1). Catalysed by isocitrate/methylisocitrate lyase: Hhal_1402.
- 3-Phospho-D-glycerate <=> 3-Phosphonooxypyruvate. 3-Phospho-D-glycerate + NAD+ <=> 3-Phosphonooxypyruvate + NADH + H+ (R01513, EC 1.1.1.95). Catalysed by D-3-phosphoglycerate dehydrogenase / 2-oxoglutarate reductase: Hhal_0569.
- D-Fructose 6-phosphate <=> D-Fructose 1,6-bisphosphate. Diphosphate + D-Fructose 6-phosphate <=> Orthophosphate + D-Fructose 1,6-bisphosphate (R00764, EC 2.7.1.90). Catalysed by ATP-dependent phosphofructokinase / diphosphate-dependent phosphofructokinase: Hhal_2318.
- D-Ribose 5-phosphate <=> 5-Phospho-alpha-D-ribose 1-diphosphate. ATP + D-Ribose 5-phosphate <=> AMP + 5-Phospho-alpha-D-ribose 1-diphosphate (R01049, EC 2.7.6.1). Catalysed by ribose-phosphate pyrophosphokinase: Hhal_0989.
- D-Lysine <=> 6-Amino-2-oxohexanoate. D-Lysine + 2-Oxo acid <=> 6-Amino-2-oxohexanoate + D-Amino acid (R02851, EC 2.6.1.21). Catalysed by D-alanine transaminase: Hhal_1013.
- L-Serine <=> O-Acetyl-L-serine. L-Serine + Acetyl-CoA <=> O-Acetyl-L-serine + CoA (R00586, EC 2.3.1.30). Catalysed by serine O-acetyltransferase: Hhal_1794.
- Hydrogen sulfide + O-Acetyl-L-serine <=> Acetate + L-Cysteine. O-Acetyl-L-serine + Hydrogen sulfide <=> L-Cysteine + Acetate (R00897, EC 2.5.1.47). Catalysed by cysteine synthase: Hhal_0556, Hhal_1694.
- L-Serine <=> 5,10-Methylenetetrahydromethanopterin. L-Serine + 5,6,7,8-Tetrahydromethanopterin <=> 5,10-Methylenetetrahydromethanopterin + Glycine + H2O (R09099, EC 2.1.2.1). Catalysed by glycine hydroxymethyltransferase: Hhal_0902.
- 2-Phospho-D-glycerate <=> 3-Phospho-D-glycerate (R01518, EC 5.4.2.11). Catalysed by 2,3-bisphosphoglycerate-dependent phosphoglycerate mutase: Hhal_1264.
- alpha-D-Glucose 6-phosphate <=> beta-D-Fructose 6-phosphate (R02740, EC 5.3.1.9). Catalysed by glucose-6-phosphate isomerase: Hhal_2177.
- 4-Hydroxybenzoate <=> Phenol. 4-Hydroxybenzoate <=> Phenol + CO2 (R01238, EC 4.1.1.61). Catalysed by flavin prenyltransferase: Hhal_2008.
- Formate <=> CO2. Formate + NAD+ <=> H+ + CO2 + NADH (R00519, EC 1.17.1.9). Catalysed by formate dehydrogenase subunit gamma: Hhal_1164.
- Coenzyme F420 <=> Reduced coenzyme F420. Coenzyme F420 + Hydrogen <=> Reduced coenzyme F420 (R03025, EC 1.12.98.1). Catalysed by coenzyme F420 hydrogenase subunit beta: Hhal_1640.
- L-Aspartate 4-semialdehyde <=> (2S,4S)-4-Hydroxy-2,3,4,5-tetrahydrodipicolinate. L-Aspartate 4-semialdehyde + Pyruvate <=> (2S,4S)-4-Hydroxy-2,3,4,5-tetrahydrodipicolinate + H2O (R10147, EC 4.3.3.7). Catalysed by 4-hydroxy-tetrahydrodipicolinate synthase: Hhal_2198.
- Ammonia <=> L-Glutamine. ATP + L-Glutamate + Ammonia <=> ADP + Orthophosphate + L-Glutamine (R00253, EC 6.3.1.2). Catalysed by glutamine synthetase: Hhal_1217, Hhal_1582.
- 3'-Phosphoadenylyl sulfate <=> Adenylyl sulfate. 3'-Phosphoadenylyl sulfate + H2O <=> Adenylyl sulfate + Orthophosphate (R00508, EC 3.1.3.7). Catalysed by 3'(2'), 5'-bisphosphate nucleotidase: Hhal_2058.
- Sulfite <=> Sulfate. Sulfite + Quinone + H2O <=> Sulfate + Hydroquinone (R11487, EC 1.8.5.6). Catalysed by sulfite dehydrogenase (quinone) subunit SoeA: Hhal_1936; sulfite dehydrogenase (quinone) subunit SoeB: Hhal_1935; sulfite dehydrogenase (quinone) subunit SoeC: Hhal_1934.
- O-Succinyl-L-homoserine + Hydrogen sulfide <=> L-Homocysteine + Succinate (R01288, EC 2.5.1.-). Catalysed by O-succinylhomoserine sulfhydrylase: Hhal_1797.
- Hydrogen sulfide <=> Polysulfide. n Hydrogen sulfide + n Quinone <=> Polysulfide + n Hydroquinone (R10152, EC 1.8.5.4). Catalysed by sulfide:quinone oxidoreductase: Hhal_1665.
- Nitrogen <=> Ammonia. 16 ATP + Nitrogen + 8 Reduced ferredoxin + 8 H+ + 16 H2O <=> 16 Orthophosphate + 16 ADP + 8 Oxidized ferredoxin + 2 Ammonia + Hydrogen (R05185, EC 1.18.6.1). Catalysed by nitrogenase molybdenum-iron protein alpha chain: Hhal_0273; nitrogenase iron protein NifH: Hhal_0274; nitrogenase molybdenum-iron protein beta chain: Hhal_0272.
- Thiosulfate <=> Sulfite. Thiosulfate + Cyanide ion <=> Sulfite + Thiocyanate (R01931, EC 2.8.1.1). Catalysed by thiosulfate/3-mercaptopyruvate sulfurtransferase: Hhal_0224.
- Thiosulfate <=> Hydrogen sulfide. Thiosulfate + Menaquinol <=> Sulfite + Hydrogen sulfide + Menaquinone (R10149, EC 1.8.5.5). Catalysed by thiosulfate reductase / polysulfide reductase chain A: Hhal_1166.
- D-Glucose 1-phosphate <=> UDP-glucose. UTP + D-Glucose 1-phosphate <=> Diphosphate + UDP-glucose (R00289, EC 2.7.7.9). Catalysed by UTP--glucose-1-phosphate uridylyltransferase: Hhal_2195.
- UDP-glucose <=> UDP-glucuronate. UDP-glucose + H2O + 2 NAD+ <=> UDP-glucuronate + 2 NADH + 2 H+ (R00286, EC 1.1.1.22). Catalysed by UDPglucose 6-dehydrogenase: Hhal_2178.
- Trithionate <=> HSO3-. Trithionate + HO- + NAD+ + 2 H2O <=> 3 HSO3- + NADH + H+ (R00295, EC 1.8.1.22). Catalysed by dissimilatory sulfite reductase alpha subunit: Hhal_1951; dissimilatory sulfite reductase beta subunit: Hhal_1952; dissimilatory sulfite reductase flavoprotein subunit: Hhal_1959.
- O-Phospho-L-serine <=> L-Serine. O-Phospho-L-serine + H2O <=> L-Serine + Orthophosphate (R00582, EC 3.1.3.3). Catalysed by phosphoserine phosphatase: Hhal_1598; phosphoserine / homoserine phosphotransferase: Hhal_1390.
- D-Fructose <=> D-Fructose 1-phosphate. ATP + D-Fructose <=> ADP + D-Fructose 1-phosphate (R00866, EC 2.7.1.3). Catalysed by ketohexokinase: Hhal_0921.
- D-Fructose 1-phosphate <=> Glycerone phosphate. D-Fructose 1-phosphate <=> Glycerone phosphate + D-Glyceraldehyde (R02568, EC 4.1.2.13). Catalysed by fructose-bisphosphate aldolase, class II: Hhal_1039.
- beta-D-Glucose <=> beta-D-Glucose 6-phosphate. ATP + beta-D-Glucose <=> ADP + beta-D-Glucose 6-phosphate (R01600, EC 2.7.1.2). Catalysed by glucokinase: Hhal_1119.
- alpha-D-Glucose <=> alpha-D-Glucose 6-phosphate. ATP + alpha-D-Glucose <=> ADP + alpha-D-Glucose 6-phosphate (R01786, EC 2.7.1.2). Catalysed by glucokinase: Hhal_1119.
- D-Glucose 1-phosphate <=> alpha-D-Glucose 6-phosphate (R00959, EC 5.4.2.2). Catalysed by phosphomannomutase / phosphoglucomutase: Hhal_2297.
- Benzoyl phosphate <=> Benzoate. Benzoyl phosphate + H2O <=> Benzoate + Orthophosphate (R01421, EC 3.6.1.7). Catalysed by acylphosphatase: Hhal_0703.
- Pyridoxamine <=> Pyridoxal. Pyridoxamine + H2O + Oxygen <=> Pyridoxal + Ammonia + Hydrogen peroxide (R01710, EC 1.4.3.5). Catalysed by pyridoxamine 5'-phosphate oxidase: Hhal_1782.
- Pyridoxine <=> Pyridoxal. Pyridoxine + Oxygen <=> Pyridoxal + Hydrogen peroxide (R01711, EC 1.4.3.5). Catalysed by pyridoxamine 5'-phosphate oxidase: Hhal_1782.
- L-Homoserine <=> O-Phospho-L-homoserine. ATP + L-Homoserine <=> ADP + O-Phospho-L-homoserine (R01771, EC 2.7.1.39). Catalysed by phosphoserine / homoserine phosphotransferase: Hhal_1390.
- O-Phospho-L-homoserine <=> L-Threonine. O-Phospho-L-homoserine + H2O <=> L-Threonine + Orthophosphate (R01466, EC 4.2.3.1). Catalysed by threonine synthase: Hhal_0124.
- L-Homoserine <=> L-Aspartate 4-semialdehyde. L-Homoserine + NAD+ <=> L-Aspartate 4-semialdehyde + NADH + H+ (R01773, EC 1.1.1.3). Catalysed by homoserine dehydrogenase: Hhal_0125.
- L-Homoserine <=> L-Aspartate 4-semialdehyde. L-Homoserine + NADP+ <=> L-Aspartate 4-semialdehyde + NADPH + H+ (R01775, EC 1.1.1.3). Catalysed by homoserine dehydrogenase: Hhal_0125.
- L-Homoserine <=> O-Succinyl-L-homoserine. Succinyl-CoA + L-Homoserine <=> CoA + O-Succinyl-L-homoserine (R01777, EC 2.3.1.46). Catalysed by homoserine O-acetyltransferase/O-succinyltransferase: Hhal_0949.
- N-Succinyl-LL-2,6-diaminoheptanedioate <=> LL-2,6-Diaminoheptanedioate. N-Succinyl-LL-2,6-diaminoheptanedioate + H2O <=> Succinate + LL-2,6-Diaminoheptanedioate (R02734, EC 3.5.1.18). Catalysed by succinyl-diaminopimelate desuccinylase: Hhal_1471.
- LL-2,6-Diaminoheptanedioate <=> meso-2,6-Diaminoheptanedioate (R02735, EC 5.1.1.7). Catalysed by diaminopimelate epimerase: Hhal_1200.
- meso-2,6-Diaminoheptanedioate <=> L-Lysine. meso-2,6-Diaminoheptanedioate <=> L-Lysine + CO2 (R00451, EC 4.1.1.20). Catalysed by diaminopimelate decarboxylase: Hhal_1199, Hhal_1565.
- O-Phospho-L-serine <=> 3-Phosphonooxypyruvate. O-Phospho-L-serine + 2-Oxoglutarate <=> 3-Phosphonooxypyruvate + L-Glutamate (R04173, EC 2.6.1.52). Catalysed by phosphoserine aminotransferase: Hhal_0570.
- 2,3,4,5-Tetrahydrodipicolinate <=> (2S,4S)-4-Hydroxy-2,3,4,5-tetrahydrodipicolinate. 2,3,4,5-Tetrahydrodipicolinate + NAD+ + H2O <=> (2S,4S)-4-Hydroxy-2,3,4,5-tetrahydrodipicolinate + NADH + H+ (R04198, EC 1.17.1.8). Catalysed by 4-hydroxy-tetrahydrodipicolinate reductase: Hhal_1474.
- 2,3,4,5-Tetrahydrodipicolinate <=> (2S,4S)-4-Hydroxy-2,3,4,5-tetrahydrodipicolinate. 2,3,4,5-Tetrahydrodipicolinate + NADP+ + H2O <=> (2S,4S)-4-Hydroxy-2,3,4,5-tetrahydrodipicolinate + NADPH + H+ (R04199, EC 1.17.1.8). Catalysed by 4-hydroxy-tetrahydrodipicolinate reductase: Hhal_1474.
- 2,3,4,5-Tetrahydrodipicolinate <=> N-Succinyl-2-L-amino-6-oxoheptanedioate. Succinyl-CoA + 2,3,4,5-Tetrahydrodipicolinate + H2O <=> CoA + N-Succinyl-2-L-amino-6-oxoheptanedioate (R04365, EC 2.3.1.117). Catalysed by 2,3,4,5-tetrahydropyridine-2,6-dicarboxylate N-succinyltransferase: Hhal_1470.
- N-Succinyl-LL-2,6-diaminoheptanedioate <=> N-Succinyl-2-L-amino-6-oxoheptanedioate. N-Succinyl-LL-2,6-diaminoheptanedioate + 2-Oxoglutarate <=> N-Succinyl-2-L-amino-6-oxoheptanedioate + L-Glutamate (R04475, EC 2.6.1.17). Catalysed by acetylornithine/N-succinyldiaminopimelate aminotransferase: Hhal_0727; N-succinyldiaminopimelate aminotransferase: Hhal_1469.
- Chloroacetic acid <=> Glycolate. Chloroacetic acid + H2O <=> Glycolate + Hydrochloric acid (R05287, EC 3.8.1.2). Catalysed by 2-haloacid dehalogenase: Hhal_0171.
- Urea-1-carboxylate <=> CO2. Urea-1-carboxylate + H2O <=> 2 CO2 + 2 Ammonia (R00005, EC 3.5.1.54). Catalysed by allophanate hydrolase: Hhal_2362.
- 2,4-Diamino-6-hydroxylaminotoluene <=> 2,4,6-Triaminotoluene (R08035, EC 1.8.1.22). Catalysed by dissimilatory sulfite reductase alpha subunit: Hhal_1951; dissimilatory sulfite reductase beta subunit: Hhal_1952; dissimilatory sulfite reductase flavoprotein subunit: Hhal_1959.
- Guanidine <=> Carboxyguanidine. ATP + Guanidine + HCO3- <=> ADP + Orthophosphate + Carboxyguanidine (R13626, EC 6.3.4.26). Catalysed by urea/guanidine carboxylase: Hhal_2361.
- Carboxyguanidine <=> Urea-1-carboxylate. Carboxyguanidine + H2O <=> Urea-1-carboxylate + Ammonia (R13628, EC 3.5.1.140). Catalysed by carboxyguanidine deiminase: Hhal_2359; carboxyguanidine deiminase: Hhal_2360.

Modules complete in this genome:
- Ectoine biosynthesis, aspartate => ectoine (M00033)
- Pentose phosphate pathway, non-oxidative phase, fructose-6P => ribose-5P (M00007)
- Phosphate acetyltransferase-acetate kinase pathway, acetyl-CoA => acetate (M00579)
- CAM (Crassulacean acid metabolism), dark (M00168)
- Reductive pentose phosphate cycle (Calvin cycle) (M00165)
- Nitrogen fixation, nitrogen => ammonia (M00175)
- Sulfide oxidation, sulfide => sulfur (M00985)
- Methylcitrate cycle (M00982)
